Amino sugar and nucleotide sugar metabolism in Liquorilactobacillus oeni DSM 19972
Subsystem of Lactobacillus oeni DSM 19972 (Tjmoutinho/Lactobacillus), a genome-scale metabolic model of Liquorilactobacillus oeni DSM 19972. It holds 12 reactions and 12 genes.
The model file names no subsystems; reactions are grouped by the subsystem or pathway that their identifiers have in BiGG, VMH, KEGG or MetaCyc, so a group may be only a fragment of its pathway.

- CDPparatose <-> CDPtyvelose in the cytosol. CDP-3,6-dideoxy-D-glucose 2-epimerase (EC 5.1.3.10), encoded by 1423777_._3_._peg_._21.
- H2O + N-Acetyl-D-glucosamine 6-phosphate <-> Acetate + D-Glucosamine phosphate in the cytosol. N-Acetyl-D-glucosamine-6-phosphate amidohydrolase (EC 3.5.1.25), encoded by 1423777_._3_._peg_._2100.
- H2O + D-Glucosamine phosphate -> NH3 + D-fructose-6-phosphate in the cytosol. D-glucosamine-6-phosphate aminohydrolase (ketol isomerizing) (EC 3.5.99.6), encoded by 1423777_._3_._peg_._217.
- D-Glucosamine1-phosphate <-> D-Glucosamine phosphate in the cytosol. D-Glucosamine 1-phosphate 1,6-phosphomutase (EC 5.4.2.10), encoded by 1423777_._3_._peg_._2024 or 1423777_._3_._peg_._95.
- NADP + UDP-MurNAc <-> NADPH + H+ + UDP-N-acetylglucosamine enolpyruvate in the cytosol. UDP-N-acetylmuramate:NADP+ oxidoreductase (EC 1.1.1.158, 1.3.1.98), encoded by 1423777_._3_._peg_._90.
- UDP-N-acetylglucosamine + Phosphoenolpyruvate <-> Phosphate + UDP-N-acetylglucosamine enolpyruvate in the cytosol. Phosphoenolpyruvate:UDP-N-acetyl-D-glucosamine 1-carboxyvinyl-transferase (EC 2.5.1.7), encoded by 1423777_._3_._peg_._1333 or 1423777_._3_._peg_._229.
- Acetyl-CoA + D-Glucosamine1-phosphate -> CoA + H+ + N-Acetyl-D-glucosamine1-phosphate in the cytosol. Acetyl-CoA:D-glucosamine-1-phosphate N-acetyltransferase (EC 2.3.1.157), encoded by 1423777_._3_._peg_._211 and 1423777_._3_._peg_._211.
- UTP + N-Acetyl-D-glucosamine1-phosphate <-> PPi + UDP-N-acetylglucosamine in the cytosol. UTP:N-acetyl-alpha-D-glucosamine-1-phosphate uridylyltransferase (EC 2.7.7.23), encoded by 1423777_._3_._peg_._211 and 1423777_._3_._peg_._211.
- H2O + UDP-N-acetylglucosamine -> UDP + N-Acetyl-D-mannosamine in the cytosol. UDP-N-acetyl-D-glucosamine 2-epimerase (EC 3.2.1.183, 5.1.3.14), encoded by 1423777_._3_._peg_._21.
- UDP-N-acetylglucosamine <-> UDP-N-acetyl-D-galactosamine in the cytosol. UDP-N-acetyl-D-glucosamine 4-epimerase (EC 5.1.3.2, 5.1.3.7), encoded by 1423777_._3_._peg_._1696 or 1423777_._3_._peg_._829.
- UDP-N-acetylglucosamine <-> UDP-N-acetyl-D-mannosamine in the cytosol. UDP-N-acetyl-D-glucosamine 2-epimerase (EC 5.1.3.14), encoded by 1423777_._3_._peg_._21.
- ATP + D-Galacturonate <-> ADP + H+ + D-Galacturonate 1-phosphate in the cytosol. ATP:D-galacturonate 1-phosphotransferase (EC 2.7.1.44), encoded by 1423777_._3_._peg_._1401.